Cardiolipin Biosynthesis CL(16:0/16:1(9Z)/18:2(9Z,12Z)/20:3(11Z,14Z,17Z)) (SMP0223683)

Organism: Homo sapiens
Category: Metabolite Pathway / Metabolic

Summary:
Cardiolipin (CL) is an important component of the inner mitochondrial membrane where it constitutes about 20% of the total lipid composition. It is essential for the optimal function of numerous enzymes that are involved in mitochondrial energy metabolism (Wikipedia). Cardiolipin biosynthesis occurs mainly in the mitochondria, but there also exists an alternative synthesis route for CDP-diacylglycerol that takes place in the endoplasmic reticulum. This second route may supplement this pathway. All membrane-localized enzymes are coloured dark green in the image. First, dihydroxyacetone phosphate (or glycerone phosphate) from glycolysis is used by the cytosolic enzyme glycerol-3-phosphate dehydrogenase [NAD(+)] to synthesize sn-glycerol 3-phosphate. Second, the mitochondrial outer membrane enzyme glycerol-3-phosphate acyltransferase esterifies an acyl-group to the sn-1 position of sn-glycerol 3-phosphate to form 1-acyl-sn-glycerol 3-phosphate (lysophosphatidic acid or LPA). Third, the enzyme 1-acyl-sn-glycerol-3-phosphate acyltransferase converts LPA into phosphatidic acid (PA or 1,2-diacyl-sn-glycerol 3-phosphate) by esterifying an acyl-group to the sn-2 position of the glycerol backbone. PA is then transferred to the inner mitochondrial membrane to continue cardiolipin synthesis. Fourth, magnesium-dependent phosphatidate cytidylyltransferase catalyzes the conversion of PA into CDP-diacylglycerol. Fifth, CDP-diacylglycerol--glycerol-3-phosphate 3-phosphatidyltransferase synthesizes phosphatidylglycerophosphate (PGP). Sixth, phosphatidylglycerophosphatase and protein-tyrosine phosphatase dephosphorylates PGP to form phosphatidylglycerol (PG). Last, cardiolipin synthase catalyzes the synthesis of cardiolipin by transferring a phosphatidyl group from a second CDP-diacylglycerol to PG. It requires a divalent metal cation cofactor.

Reactions among these elements:
1. Dihydroxyacetone phosphate + NADH => Glycerol 3-phosphate + NAD; enzyme: Glycerol-3-phosphate dehydrogenase [NAD(+)], cytoplasmic (GPD1)

Proteins:
Glycerol-3-phosphate dehydrogenase [NAD(+)], cytoplasmic (GPD1, P21695); 1-Acyl-sn-glycerol-3-phosphate acyltransferase epsilon (AGPAT5, Q9NUQ2); Phosphatidate cytidylyltransferase 2 (CDS2, O95674); CDP-diacylglycerol--glycerol-3-phosphate 3-phosphatidyltransferase, mitochondrial (PGS1, Q32NB8); Phosphatidylglycerophosphatase and protein-tyrosine phosphatase 1 (PTPMT1, Q8WUK0); Cardiolipin synthase (CRLS1, Q9UJA2); Glycerol-3-phosphate acyltransferase

Genes in the diagram:
GPAM

Metabolites:
CDP-DG(14:0/14:0); CDP-DG(16:0/14:0); Coenzyme A; Cytidine monophosphate; Cytidine triphosphate; Dihydroxyacetone phosphate; Glycerol 3-phosphate; Hydrogen Ion; LysoPA(16:0/0:0); NAD; NADH; Oleoyl-CoA; PA(16:0/14:0); PG(16:0/16:0); PGP(16:0/14:0); Phosphate; Pyrophosphate; Tetradecanoyl-CoA ; Water

References:
PMID 16678169, PMID 21173190, PMID 22409430, PMID 18238778, PMID 16460752, PMID 24549054, PMID 7772607, PMID 14702039, PMID 17974005